Fatty acid metabolism - Burkholderia thailandensis MSMB121
KEGG pathway btd01212
Organism: Burkholderia thailandensis MSMB121 (Prokaryotes > Bacteria > Betaproteobacteria > Burkholderia)
Derived from the reference map by orthology, which does not show that the pathway is active here.
Class: Pathway map

## Fatty acid biosynthesis, elongation (module M00083, complete in this genome)
1. Acetyl-[acyl-carrier protein] + Malonyl-[acyl-carrier protein] => Acetoacetyl-[acp]. Acetyl-[acyl-carrier protein] + Malonyl-[acyl-carrier protein] <=> Acetoacetyl-[acp] + CO2 + Acyl-carrier protein (R04355, EC 2.3.1.179). Catalysed by 3-oxoacyl-[acyl-carrier-protein] synthase II: fabF (BTI_1192), BTI_4282.
2. Acetoacetyl-[acp] => (3R)-3-Hydroxybutanoyl-[acyl-carrier protein]. (3R)-3-Hydroxybutanoyl-[acyl-carrier protein] + NADP+ <=> Acetoacetyl-[acp] + NADPH + H+ (R04533, EC 1.1.1.100). Catalysed by 3-oxoacyl-[acyl-carrier protein] reductase: fabG (BTI_1190), BTI_2682, BTI_2814, BTI_5685.
3. (3R)-3-Hydroxybutanoyl-[acyl-carrier protein] => But-2-enoyl-[acyl-carrier protein]. (3R)-3-Hydroxybutanoyl-[acyl-carrier protein] <=> But-2-enoyl-[acyl-carrier protein] + H2O (R04428, EC 4.2.1.59). Catalysed by 3-hydroxyacyl-[acyl-carrier-protein] dehydratase: fabZ (BTI_1482).
4. But-2-enoyl-[acyl-carrier protein] => Butyryl-[acp]. Butyryl-[acp] + NAD+ <=> But-2-enoyl-[acyl-carrier protein] + NADH + H+ (R04429, EC 1.3.1.9). Catalysed by enoyl-[acyl-carrier protein] reductase I: fabI (BTI_1422), fabI (BTI_5539); enoyl-[acyl-carrier protein] reductase / trans-2-enoyl-CoA reductase (NAD+): BTI_2416. Alternatively: Butyryl-[acp] + NADP+ <=> But-2-enoyl-[acyl-carrier protein] + NADPH + H+ (R04430, EC 1.3.1.10). Catalysed by enoyl-[acyl-carrier protein] reductase I: fabI.
5. Butyryl-[acp] + Malonyl-[acyl-carrier protein] => 3-Oxohexanoyl-[acp]. Butyryl-[acp] + Malonyl-[acyl-carrier protein] <=> 3-Oxohexanoyl-[acp] + CO2 + Acyl-carrier protein (R04952, EC 2.3.1.179). Catalysed by 3-oxoacyl-[acyl-carrier-protein] synthase II: fabF, BTI_4282.
6. 3-Oxohexanoyl-[acp] => (3R)-3-Hydroxyhexanoyl-[acyl-carrier protein]. (3R)-3-Hydroxyhexanoyl-[acyl-carrier protein] + NADP+ <=> 3-Oxohexanoyl-[acp] + NADPH + H+ (R04953, EC 1.1.1.100). Catalysed by 3-oxoacyl-[acyl-carrier protein] reductase: fabG, BTI_2682, BTI_2814, BTI_5685.
7. (3R)-3-Hydroxyhexanoyl-[acyl-carrier protein] => trans-Hex-2-enoyl-[acp]. (3R)-3-Hydroxyhexanoyl-[acyl-carrier protein] <=> trans-Hex-2-enoyl-[acp] + H2O (R04954, EC 4.2.1.59). Catalysed by 3-hydroxyacyl-[acyl-carrier-protein] dehydratase: fabZ.
8. trans-Hex-2-enoyl-[acp] => Hexanoyl-[acp]. Hexanoyl-[acp] + NAD+ <=> trans-Hex-2-enoyl-[acp] + NADH + H+ (R04955, EC 1.3.1.9). Catalysed by enoyl-[acyl-carrier protein] reductase I: fabI; enoyl-[acyl-carrier protein] reductase / trans-2-enoyl-CoA reductase (NAD+): BTI_2416. Alternatively: Hexanoyl-[acp] + NADP+ <=> trans-Hex-2-enoyl-[acp] + NADPH + H+ (R04956, EC 1.3.1.10). Catalysed by enoyl-[acyl-carrier protein] reductase I: fabI.
9. Hexanoyl-[acp] + Malonyl-[acyl-carrier protein] => 3-Oxooctanoyl-[acp]. Hexanoyl-[acp] + Malonyl-[acyl-carrier protein] <=> 3-Oxooctanoyl-[acp] + CO2 + Acyl-carrier protein (R04957, EC 2.3.1.179). Catalysed by 3-oxoacyl-[acyl-carrier-protein] synthase II: fabF, BTI_4282.
10. 3-Oxooctanoyl-[acp] => (3R)-3-Hydroxyoctanoyl-[acyl-carrier protein]. (3R)-3-Hydroxyoctanoyl-[acyl-carrier protein] + NADP+ <=> 3-Oxooctanoyl-[acp] + NADPH + H+ (R04536, EC 1.1.1.100). Catalysed by 3-oxoacyl-[acyl-carrier protein] reductase: fabG, BTI_2682, BTI_2814, BTI_5685.
11. (3R)-3-Hydroxyoctanoyl-[acyl-carrier protein] => trans-Oct-2-enoyl-[acp]. (3R)-3-Hydroxyoctanoyl-[acyl-carrier protein] <=> trans-Oct-2-enoyl-[acp] + H2O (R04537, EC 4.2.1.59). Catalysed by 3-hydroxyacyl-[acyl-carrier-protein] dehydratase: fabZ.
12. trans-Oct-2-enoyl-[acp] => Octanoyl-[acp]. Octanoyl-[acp] + NAD+ <=> trans-Oct-2-enoyl-[acp] + NADH + H+ (R04958, EC 1.3.1.9). Catalysed by enoyl-[acyl-carrier protein] reductase I: fabI; enoyl-[acyl-carrier protein] reductase / trans-2-enoyl-CoA reductase (NAD+): BTI_2416. Alternatively: Octanoyl-[acp] + NADP+ <=> trans-Oct-2-enoyl-[acp] + NADPH + H+ (R04959, EC 1.3.1.10). Catalysed by enoyl-[acyl-carrier protein] reductase I: fabI.
13. Octanoyl-[acp] + Malonyl-[acyl-carrier protein] => 3-Oxodecanoyl-[acp]. Octanoyl-[acp] + Malonyl-[acyl-carrier protein] <=> 3-Oxodecanoyl-[acp] + CO2 + Acyl-carrier protein (R04960, EC 2.3.1.179). Catalysed by 3-oxoacyl-[acyl-carrier-protein] synthase II: fabF, BTI_4282.
14. 3-Oxodecanoyl-[acp] => (3R)-3-Hydroxydecanoyl-[acyl-carrier protein]. (3R)-3-Hydroxydecanoyl-[acyl-carrier protein] + NADP+ <=> 3-Oxodecanoyl-[acp] + NADPH (R04534, EC 1.1.1.100). Catalysed by 3-oxoacyl-[acyl-carrier protein] reductase: fabG, BTI_2682, BTI_2814, BTI_5685.
15. (3R)-3-Hydroxydecanoyl-[acyl-carrier protein] => trans-Dec-2-enoyl-[acp]. (3R)-3-Hydroxydecanoyl-[acyl-carrier protein] <=> trans-Dec-2-enoyl-[acp] + H2O (R04535, EC 4.2.1.59). Catalysed by 3-hydroxyacyl-[acyl-carrier-protein] dehydratase: fabZ.
16. trans-Dec-2-enoyl-[acp] => Decanoyl-[acp]. Decanoyl-[acp] + NAD+ <=> trans-Dec-2-enoyl-[acp] + NADH + H+ (R04961, EC 1.3.1.9). Catalysed by enoyl-[acyl-carrier protein] reductase I: fabI; enoyl-[acyl-carrier protein] reductase / trans-2-enoyl-CoA reductase (NAD+): BTI_2416. Alternatively: Decanoyl-[acp] + NADP+ <=> trans-Dec-2-enoyl-[acp] + NADPH + H+ (R04962, EC 1.3.1.10). Catalysed by enoyl-[acyl-carrier protein] reductase I: fabI.
17. Decanoyl-[acp] + Malonyl-[acyl-carrier protein] => 3-Oxododecanoyl-[acp]. Decanoyl-[acp] + Malonyl-[acyl-carrier protein] <=> 3-Oxododecanoyl-[acp] + CO2 + Acyl-carrier protein (R04963, EC 2.3.1.179). Catalysed by 3-oxoacyl-[acyl-carrier-protein] synthase II: fabF, BTI_4282.
18. 3-Oxododecanoyl-[acp] => (3R)-3-Hydroxydodecanoyl-[acyl-carrier protein]. (3R)-3-Hydroxydodecanoyl-[acyl-carrier protein] + NADP+ <=> 3-Oxododecanoyl-[acp] + NADPH + H+ (R04964, EC 1.1.1.100). Catalysed by 3-oxoacyl-[acyl-carrier protein] reductase: fabG, BTI_2682, BTI_2814, BTI_5685.
19. (3R)-3-Hydroxydodecanoyl-[acyl-carrier protein] => trans-Dodec-2-enoyl-[acp]. (3R)-3-Hydroxydodecanoyl-[acyl-carrier protein] <=> trans-Dodec-2-enoyl-[acp] + H2O (R04965, EC 4.2.1.59). Catalysed by 3-hydroxyacyl-[acyl-carrier-protein] dehydratase: fabZ.
20. trans-Dodec-2-enoyl-[acp] => Dodecanoyl-[acyl-carrier protein]. Dodecanoyl-[acyl-carrier protein] + NAD+ <=> trans-Dodec-2-enoyl-[acp] + NADH + H+ (R04724, EC 1.3.1.9). Catalysed by enoyl-[acyl-carrier protein] reductase I: fabI; enoyl-[acyl-carrier protein] reductase / trans-2-enoyl-CoA reductase (NAD+): BTI_2416. Alternatively: Dodecanoyl-[acyl-carrier protein] + NADP+ <=> trans-Dodec-2-enoyl-[acp] + NADPH + H+ (R04725, EC 1.3.1.10). Catalysed by enoyl-[acyl-carrier protein] reductase I: fabI.
21. Dodecanoyl-[acyl-carrier protein] + Malonyl-[acyl-carrier protein] => 3-Oxotetradecanoyl-[acp]. Dodecanoyl-[acyl-carrier protein] + Malonyl-[acyl-carrier protein] <=> 3-Oxotetradecanoyl-[acp] + CO2 + Acyl-carrier protein (R04726, EC 2.3.1.179). Catalysed by 3-oxoacyl-[acyl-carrier-protein] synthase II: fabF, BTI_4282.
22. 3-Oxotetradecanoyl-[acp] => (3R)-3-Hydroxytetradecanoyl-[acyl-carrier protein]. (3R)-3-Hydroxytetradecanoyl-[acyl-carrier protein] + NADP+ <=> 3-Oxotetradecanoyl-[acp] + NADPH + H+ (R04566, EC 1.1.1.100). Catalysed by 3-oxoacyl-[acyl-carrier protein] reductase: fabG, BTI_2682, BTI_2814, BTI_5685.
23. (3R)-3-Hydroxytetradecanoyl-[acyl-carrier protein] => trans-Tetradec-2-enoyl-[acp]. (3R)-3-Hydroxytetradecanoyl-[acyl-carrier protein] <=> trans-Tetradec-2-enoyl-[acp] + H2O (R04568, EC 4.2.1.59). Catalysed by 3-hydroxyacyl-[acyl-carrier-protein] dehydratase: fabZ.
24. trans-Tetradec-2-enoyl-[acp] => Tetradecanoyl-[acp]. Tetradecanoyl-[acp] + NAD+ <=> trans-Tetradec-2-enoyl-[acp] + NADH + H+ (R04966, EC 1.3.1.9). Catalysed by enoyl-[acyl-carrier protein] reductase I: fabI; enoyl-[acyl-carrier protein] reductase / trans-2-enoyl-CoA reductase (NAD+): BTI_2416. Alternatively: Tetradecanoyl-[acp] + NADP+ <=> trans-Tetradec-2-enoyl-[acp] + NADPH + H+ (R04967, EC 1.3.1.10). Catalysed by enoyl-[acyl-carrier protein] reductase I: fabI.
25. Tetradecanoyl-[acp] + Malonyl-[acyl-carrier protein] => 3-Oxohexadecanoyl-[acp]. Tetradecanoyl-[acp] + Malonyl-[acyl-carrier protein] <=> 3-Oxohexadecanoyl-[acp] + CO2 + Acyl-carrier protein (R04968, EC 2.3.1.179). Catalysed by 3-oxoacyl-[acyl-carrier-protein] synthase II: fabF, BTI_4282.
26. 3-Oxohexadecanoyl-[acp] => (3R)-3-Hydroxypalmitoyl-[acyl-carrier protein]. (3R)-3-Hydroxypalmitoyl-[acyl-carrier protein] + NADP+ <=> 3-Oxohexadecanoyl-[acp] + NADPH + H+ (R04543, EC 1.1.1.100). Catalysed by 3-oxoacyl-[acyl-carrier protein] reductase: fabG, BTI_2682, BTI_2814, BTI_5685.
27. (3R)-3-Hydroxypalmitoyl-[acyl-carrier protein] => trans-Hexadec-2-enoyl-[acp]. (3R)-3-Hydroxypalmitoyl-[acyl-carrier protein] <=> trans-Hexadec-2-enoyl-[acp] + H2O (R04544, EC 4.2.1.59). Catalysed by 3-hydroxyacyl-[acyl-carrier-protein] dehydratase: fabZ.
28. trans-Hexadec-2-enoyl-[acp] => Hexadecanoyl-[acp]. Hexadecanoyl-[acp] + NAD+ <=> trans-Hexadec-2-enoyl-[acp] + NADH + H+ (R04969, EC 1.3.1.9). Catalysed by enoyl-[acyl-carrier protein] reductase I: fabI; enoyl-[acyl-carrier protein] reductase / trans-2-enoyl-CoA reductase (NAD+): BTI_2416. Alternatively: Hexadecanoyl-[acp] + NADP+ <=> trans-Hexadec-2-enoyl-[acp] + NADPH + H+ (R04970, EC 1.3.1.10). Catalysed by enoyl-[acyl-carrier protein] reductase I: fabI.

## beta-Oxidation (module M00087, complete in this genome)
1. Palmitoyl-CoA => trans-Hexadec-2-enoyl-CoA. Palmitoyl-CoA + FAD <=> trans-Hexadec-2-enoyl-CoA + FADH2 (R01279, EC 1.3.8.7). Catalysed by acyl-CoA dehydrogenase: BTI_2433, BTI_2614, BTI_3174, BTI_4957, BTI_4971, BTI_5136.
2. trans-Hexadec-2-enoyl-CoA <=> (S)-3-Hydroxyhexadecanoyl-CoA. (S)-3-Hydroxyhexadecanoyl-CoA <=> trans-Hexadec-2-enoyl-CoA + H2O (R04738, EC 4.2.1.17). Catalysed by enoyl-CoA hydratase: BTI_561; 3-hydroxyacyl-CoA dehydrogenase / enoyl-CoA hydratase / 3-hydroxybutyryl-CoA epimerase: BTI_64.
3. (S)-3-Hydroxyhexadecanoyl-CoA <=> 3-Oxopalmitoyl-CoA. (S)-3-Hydroxyhexadecanoyl-CoA + NAD+ <=> 3-Oxopalmitoyl-CoA + NADH + H+ (R04737, EC 1.1.1.35). Catalysed by 3-hydroxyacyl-CoA dehydrogenase / enoyl-CoA hydratase / 3-hydroxybutyryl-CoA epimerase: BTI_64; 3-hydroxyacyl-CoA dehydrogenase: BTI_1633, BTI_3139, BTI_3314.
4. 3-Oxopalmitoyl-CoA <=> Tetradecanoyl-CoA + Acetyl-CoA. Tetradecanoyl-CoA + Acetyl-CoA <=> CoA + 3-Oxopalmitoyl-CoA (R03991, EC 2.3.1.16). Catalysed by acetyl-CoA acyltransferase: BTI_1635, BTI_3138.
5. Tetradecanoyl-CoA => trans-Tetradec-2-enoyl-CoA. Tetradecanoyl-CoA + FAD <=> trans-Tetradec-2-enoyl-CoA + FADH2 (R03990, EC 1.3.8.7). Catalysed by acyl-CoA dehydrogenase: BTI_2433, BTI_2614, BTI_3174, BTI_4957, BTI_4971, BTI_5136.
6. trans-Tetradec-2-enoyl-CoA <=> (S)-3-Hydroxytetradecanoyl-CoA. (S)-3-Hydroxytetradecanoyl-CoA <=> trans-Tetradec-2-enoyl-CoA + H2O (R04740, EC 4.2.1.17). Catalysed by enoyl-CoA hydratase: BTI_561; 3-hydroxyacyl-CoA dehydrogenase / enoyl-CoA hydratase / 3-hydroxybutyryl-CoA epimerase: BTI_64.
7. (S)-3-Hydroxytetradecanoyl-CoA <=> 3-Oxotetradecanoyl-CoA. (S)-3-Hydroxytetradecanoyl-CoA + NAD+ <=> 3-Oxotetradecanoyl-CoA + NADH (R04739, EC 1.1.1.35). Catalysed by 3-hydroxyacyl-CoA dehydrogenase / enoyl-CoA hydratase / 3-hydroxybutyryl-CoA epimerase: BTI_64; 3-hydroxyacyl-CoA dehydrogenase: BTI_1633, BTI_3139, BTI_3314.
8. 3-Oxotetradecanoyl-CoA <=> Lauroyl-CoA + Acetyl-CoA. Lauroyl-CoA + Acetyl-CoA <=> CoA + 3-Oxotetradecanoyl-CoA (R03858, EC 2.3.1.16). Catalysed by acetyl-CoA acyltransferase: BTI_1635, BTI_3138.
9. Lauroyl-CoA => 2-trans-Dodecenoyl-CoA. Lauroyl-CoA + FAD <=> 2-trans-Dodecenoyl-CoA + FADH2 (R03857, EC 1.3.8.7). Catalysed by acyl-CoA dehydrogenase: BTI_2433, BTI_2614, BTI_3174, BTI_4957, BTI_4971, BTI_5136.
10. 2-trans-Dodecenoyl-CoA <=> (S)-3-Hydroxydodecanoyl-CoA. (S)-3-Hydroxydodecanoyl-CoA <=> 2-trans-Dodecenoyl-CoA + H2O (R04170, EC 4.2.1.17). Catalysed by enoyl-CoA hydratase: BTI_561; 3-hydroxyacyl-CoA dehydrogenase / enoyl-CoA hydratase / 3-hydroxybutyryl-CoA epimerase: BTI_64.
11. (S)-3-Hydroxydodecanoyl-CoA <=> 3-Oxododecanoyl-CoA. (S)-3-Hydroxydodecanoyl-CoA + NAD+ <=> 3-Oxododecanoyl-CoA + NADH + H+ (R04741, EC 1.1.1.35). Catalysed by 3-hydroxyacyl-CoA dehydrogenase / enoyl-CoA hydratase / 3-hydroxybutyryl-CoA epimerase: BTI_64; 3-hydroxyacyl-CoA dehydrogenase: BTI_1633, BTI_3139, BTI_3314.
12. 3-Oxododecanoyl-CoA <=> Decanoyl-CoA + Acetyl-CoA. Decanoyl-CoA + Acetyl-CoA <=> CoA + 3-Oxododecanoyl-CoA (R04742, EC 2.3.1.16). Catalysed by acetyl-CoA acyltransferase: BTI_1635, BTI_3138.
13. Decanoyl-CoA => trans-Dec-2-enoyl-CoA. Decanoyl-CoA + FAD <=> trans-Dec-2-enoyl-CoA + FADH2 (R04754, EC 1.3.8.7). Catalysed by acyl-CoA dehydrogenase: BTI_2433, BTI_2614, BTI_3174, BTI_4957, BTI_4971, BTI_5136.
14. trans-Dec-2-enoyl-CoA <=> (S)-Hydroxydecanoyl-CoA. (S)-Hydroxydecanoyl-CoA <=> trans-Dec-2-enoyl-CoA + H2O (R04744, EC 4.2.1.17). Catalysed by enoyl-CoA hydratase: BTI_561; 3-hydroxyacyl-CoA dehydrogenase / enoyl-CoA hydratase / 3-hydroxybutyryl-CoA epimerase: BTI_64.
15. (S)-Hydroxydecanoyl-CoA <=> 3-Oxodecanoyl-CoA. (S)-Hydroxydecanoyl-CoA + NAD+ <=> 3-Oxodecanoyl-CoA + NADH + H+ (R04743, EC 1.1.1.35). Catalysed by 3-hydroxyacyl-CoA dehydrogenase: BTI_1633, BTI_3139, BTI_3314.
16. 3-Oxodecanoyl-CoA <=> Octanoyl-CoA + Acetyl-CoA. Octanoyl-CoA + Acetyl-CoA <=> CoA + 3-Oxodecanoyl-CoA (R03778, EC 2.3.1.16). Catalysed by acetyl-CoA acyltransferase: BTI_1635, BTI_3138.
17. Octanoyl-CoA => trans-Oct-2-enoyl-CoA. Octanoyl-CoA + FAD <=> trans-Oct-2-enoyl-CoA + FADH2 (R03777, EC 1.3.8.7). Catalysed by acyl-CoA dehydrogenase: BTI_2433, BTI_2614, BTI_3174, BTI_4957, BTI_4971, BTI_5136.
18. trans-Oct-2-enoyl-CoA <=> (S)-3-Hydroxyoctanoyl-CoA. (S)-3-Hydroxyoctanoyl-CoA <=> trans-Oct-2-enoyl-CoA + H2O (R04746, EC 4.2.1.17). Catalysed by enoyl-CoA hydratase: BTI_561; 3-hydroxyacyl-CoA dehydrogenase / enoyl-CoA hydratase / 3-hydroxybutyryl-CoA epimerase: BTI_64.
19. (S)-3-Hydroxyoctanoyl-CoA <=> 3-Oxooctanoyl-CoA. (S)-3-Hydroxyoctanoyl-CoA + NAD+ <=> 3-Oxooctanoyl-CoA + NADH + H+ (R04745, EC 1.1.1.35). Catalysed by 3-hydroxyacyl-CoA dehydrogenase / enoyl-CoA hydratase / 3-hydroxybutyryl-CoA epimerase: BTI_64; 3-hydroxyacyl-CoA dehydrogenase: BTI_1633, BTI_3139, BTI_3314.
20. 3-Oxooctanoyl-CoA <=> Hexanoyl-CoA + Acetyl-CoA. Hexanoyl-CoA + Acetyl-CoA <=> CoA + 3-Oxooctanoyl-CoA (R04747, EC 2.3.1.16). Catalysed by acetyl-CoA acyltransferase: BTI_1635, BTI_3138.
21. Hexanoyl-CoA => trans-Hex-2-enoyl-CoA. Hexanoyl-CoA + FAD <=> trans-Hex-2-enoyl-CoA + FADH2 (R04751, EC 1.3.8.7). Catalysed by acyl-CoA dehydrogenase: BTI_2433, BTI_2614, BTI_3174, BTI_4957, BTI_4971, BTI_5136.
22. trans-Hex-2-enoyl-CoA <=> (S)-Hydroxyhexanoyl-CoA. (S)-Hydroxyhexanoyl-CoA <=> trans-Hex-2-enoyl-CoA + H2O (R04749, EC 4.2.1.17). Catalysed by enoyl-CoA hydratase: BTI_561; 3-hydroxyacyl-CoA dehydrogenase / enoyl-CoA hydratase / 3-hydroxybutyryl-CoA epimerase: BTI_64.
23. (S)-Hydroxyhexanoyl-CoA <=> 3-Oxohexanoyl-CoA. (S)-Hydroxyhexanoyl-CoA + NAD+ <=> 3-Oxohexanoyl-CoA + NADH + H+ (R04748, EC 1.1.1.35). Catalysed by 3-hydroxyacyl-CoA dehydrogenase / enoyl-CoA hydratase / 3-hydroxybutyryl-CoA epimerase: BTI_64; 3-hydroxyacyl-CoA dehydrogenase: BTI_1633, BTI_3139, BTI_3314.
24. 3-Oxohexanoyl-CoA <=> Butanoyl-CoA + Acetyl-CoA. Acetyl-CoA + Butanoyl-CoA <=> CoA + 3-Oxohexanoyl-CoA (R01177, EC 2.3.1.16, 2.3.1.9). Catalysed by acetyl-CoA C-acetyltransferase: BTI_1635, BTI_1749, BTI_1755, BTI_3361, BTI_65; acetyl-CoA acyltransferase: BTI_1635, BTI_3138.
25. Butanoyl-CoA <=> Crotonoyl-CoA. Butanoyl-CoA + FAD <=> FADH2 + Crotonoyl-CoA (R01175, EC 1.3.8.7). Catalysed by acyl-CoA dehydrogenase: BTI_2433, BTI_2614, BTI_3174, BTI_4957, BTI_4971, BTI_5136.
26. Crotonoyl-CoA <=> (S)-3-Hydroxybutanoyl-CoA. (S)-3-Hydroxybutanoyl-CoA <=> Crotonoyl-CoA + H2O (R03026, EC 4.2.1.17). Catalysed by enoyl-CoA hydratase: BTI_561; 3-hydroxyacyl-CoA dehydrogenase / enoyl-CoA hydratase / 3-hydroxybutyryl-CoA epimerase: BTI_64.
27. (S)-3-Hydroxybutanoyl-CoA <=> Acetoacetyl-CoA. (S)-3-Hydroxybutanoyl-CoA + NAD+ <=> Acetoacetyl-CoA + NADH + H+ (R01975, EC 1.1.1.35). Catalysed by 3-hydroxyacyl-CoA dehydrogenase / enoyl-CoA hydratase / 3-hydroxybutyryl-CoA epimerase: BTI_64; 3-hydroxyacyl-CoA dehydrogenase: BTI_1633, BTI_3139, BTI_3314.
28. Acetoacetyl-CoA <=> Acetyl-CoA. 2 Acetyl-CoA <=> CoA + Acetoacetyl-CoA (R00238, EC 2.3.1.16, 2.3.1.9). Catalysed by acetyl-CoA C-acetyltransferase: BTI_1635, BTI_1749, BTI_1755, BTI_3361, BTI_65; acetyl-CoA acyltransferase: BTI_1635, BTI_3138.

## Fatty acid biosynthesis, initiation (module M00082, complete in this genome)
1. Acetyl-CoA => Malonyl-CoA. ATP + Acetyl-CoA + HCO3- <=> ADP + Orthophosphate + Malonyl-CoA (R00742, EC 6.4.1.2). Catalysed by acetyl-CoA carboxylase, biotin carboxylase subunit: accC (BTI_624); acetyl-CoA carboxylase carboxyl transferase subunit alpha: accA (BTI_1397), accA (BTI_5559); acetyl-CoA carboxylase carboxyl transferase subunit beta: accD (BTI_4208); acetyl-CoA carboxylase biotin carboxyl carrier protein: accB (BTI_625).
2. Malonyl-CoA => Malonyl-[acyl-carrier protein]. Malonyl-CoA + Acyl-carrier protein <=> CoA + Malonyl-[acyl-carrier protein] (R01626, EC 2.3.1.39). Catalysed by [acyl-carrier-protein] S-malonyltransferase: fabD (BTI_1189), mdcH (BTI_2495).
3. From the substrate of step 1: Acetyl-CoA => Acetyl-[acyl-carrier protein]. Reaction R01624. No gene is listed for this step.
4. Acetyl-[acyl-carrier protein] + Malonyl-[acyl-carrier protein] => Acetoacetyl-[acp]. Reaction R04355 (fabF, BTI_4282), as in step 1 of module M00083.
* Alternative to steps 3-4: Acetyl-CoA + Malonyl-[acyl-carrier protein] => Acetoacetyl-[acp]. Acetyl-CoA + Malonyl-[acyl-carrier protein] <=> Acetoacetyl-[acp] + CoA + CO2 (R10707, EC 2.3.1.180). Catalysed by 3-oxoacyl-[acyl-carrier-protein] synthase III: fabH (BTI_1188), pqsD (BTI_4294).

## Further reactions
* Hexadecanoic acid => Palmitoyl-CoA. ATP + Hexadecanoic acid + CoA <=> AMP + Palmitoyl-CoA + Diphosphate (R01280, EC 6.2.1.3). Catalysed by long-chain-fatty-acid---CoA ligase: BTI_2281, BTI_2957, BTI_4950, BTI_569.
* Hexadecanoyl-[acp] => 3-Oxostearoyl-[acp]. Hexadecanoyl-[acp] + Malonyl-[acyl-carrier protein] <=> 3-Oxostearoyl-[acp] + Acyl-carrier protein + CO2 (R07762, EC 2.3.1.179). Catalysed by 3-oxoacyl-[acyl-carrier-protein] synthase II: fabF, BTI_4282.
* 3-Oxostearoyl-[acp] => (3R)-3-Hydroxyoctadecanoyl-[acyl-carrier protein]. 3-Oxostearoyl-[acp] + NADPH + H+ <=> (3R)-3-Hydroxyoctadecanoyl-[acyl-carrier protein] + NADP+ (R07763, EC 1.1.1.100). Catalysed by 3-oxoacyl-[acyl-carrier protein] reductase: fabG, BTI_2682, BTI_2814, BTI_5685.
* (3R)-3-Hydroxyoctadecanoyl-[acyl-carrier protein] => (2E)-Octadecenoyl-[acp]. (3R)-3-Hydroxyoctadecanoyl-[acyl-carrier protein] <=> (2E)-Octadecenoyl-[acp] + H2O (R07764, EC 2.3.1.-, 4.2.1.-). Catalysed by 3-hydroxyacyl-[acyl-carrier-protein] dehydratase: fabZ.
* (2E)-Octadecenoyl-[acp] => Octadecanoyl-[acyl-carrier protein]. (2E)-Octadecenoyl-[acp] + NADH + H+ <=> Octadecanoyl-[acyl-carrier protein] + NAD+ (R07765, EC 1.3.1.9). Catalysed by enoyl-[acyl-carrier protein] reductase I: fabI.
* Links Stearoyl-CoA and Oleoyl-CoA. Stearoyl-CoA + 2 Ferrocytochrome b5 + Oxygen + 2 H+ <=> Oleoyl-CoA + 2 Ferricytochrome b5 + 2 H2O (R02222, EC 1.14.19.1). Catalysed by stearoyl-CoA desaturase (Delta-9 desaturase): BTI_2905, BTI_4942, BTI_4945.

## Modules complete in this genome
* beta-Oxidation, acyl-CoA synthesis (M00086)
* Fatty acid biosynthesis, initiation (M00082)
* Fatty acid biosynthesis, elongation (M00083)
* beta-Oxidation (M00087)
